A KEGG organism pathway
Organism: Rickettsia rickettsii Brazil (Prokaryotes > Bacteria > Alphaproteobacteria > Rickettsia)
Derived from the reference map by orthology, which does not show that the pathway is active here.

[Interactions and regulation (reference wiring, genes placed by orthology)]
  Lipopolysaccharide is linked to the complex of RPN_06870 [wzt] + RPN_06865 [wzm] (relation type not given).
  Lipoprotein is linked to the complex of RPN_01020 [lolD] + RPN_01025 [lolC_E_F] (relation type not given).
  Lipopolysaccharide is linked to the complex of RPN_03195 [lptB] + RPN_00445 [lptG] + RPN_07025 [lptF] (relation type not given).
  Heme is linked to the complex of RPN_00280 [ccmA] + RPN_04890 [ccmB] + RPN_07350 [ccmC] (relation type not given).
  Phospholipid is linked to the complex of RPN_06150 [mlaF] + RPN_06155 [mlaE] + RPN_06180 [mlaC] + RPN_00860 [mlaD] (relation type not given).
  Zinc cation is linked to the complex of RPN_07325 [znuC] + RPN_01695 [znuB] + RPN_06785 [znuA] (relation type not given).
  Biotin is linked to RPN_03090 [bioY] (relation type not given).
  Biotin is linked to RPN_03090 [bioY] (relation type not given).

[Genes]
  RPN_06150: phospholipid/cholesterol/gamma-HCH transport system ATP-binding protein [K02065]
  RPN_06155: phospholipid/cholesterol/gamma-HCH transport system permease protein [K02066]
  RPN_00860: phospholipid/cholesterol/gamma-HCH transport system substrate-binding protein [K02067]
  RPN_00280: heme exporter protein A [K02193; EC 7.6.2.5]
  RPN_04890: heme exporter protein B [K02194]
  RPN_07350: heme exporter protein C [K02195]
  RPN_03090: biotin transport system substrate-specific component [K03523]
  RPN_03195: lipopolysaccharide export system ATP-binding protein [K06861; EC 7.5.2.5]
  RPN_07025: lipopolysaccharide export system permease protein [K07091]
  RPN_06180: phospholipid transport system substrate-binding protein [K07323]
  RPN_06865: homopolymeric O-antigen transport system permease protein [K09690]
  RPN_06870: homopolymeric O-antigen transport system ATP-binding protein [K09691; EC 7.5.2.14]
  RPN_01025: lipoprotein-releasing system permease protein [K09808]
  RPN_01020: lipoprotein-releasing system ATP-binding protein [K09810; EC 7.6.2.-]
  RPN_06785: zinc transport system substrate-binding protein [K09815]
  RPN_01695: zinc transport system permease protein [K09816]
  RPN_07325: zinc transport system ATP-binding protein [K09817; EC 7.2.2.20]
  RPN_03895: ATP-binding cassette, subfamily B, bacterial MsbA [K11085; EC 7.5.2.6]
  RPN_00445: lipopolysaccharide export system permease protein [K11720]
  RPN_04495: ATP-binding cassette, subfamily C, type I secretion system permease/ATPase [K12536]

This pathway is ABC transporters - Rickettsia rickettsii Brazil.
KEGG pathway rrb02010
Class: Environmental Information Processing > Membrane transport
